One subsystem of AGORA2 Klebsiella pneumoniae UHKPC23, a genome-scale metabolic model of Klebsiella pneumoniae UHKPC23, version 2.01: 8 reactions and 18 genes.
Reactions are grouped by the subsystem they have in other AGORA2 strains.

1. N-acetylglutamate synthase, EC 2.3.1.1
   Acetyl-CoA + L-glutamate => N-acetyl-L-glutamate(2-) + Coenzyme A + proton  (cytoplasm)
   Genes: 1284788.3.5153_1.peg
   MetaNetX MNXR30582

2. Acetylornithine deacetylase, reversible, EC 3.5.1.14, 3.5.1.16
   N(2)-acetyl-L-ornithine + Water <=> Acetate + Ornithine  (cytoplasm)
   Genes: 1284788.3.1467_14.peg or 1284788.3.2018_14.peg or 1284788.3.2099.peg or 1284788.3.345_10.peg or 1284788.3.4244_10.peg
   MetaNetX MNXR30607

3. Glycine Amidinotransferase, Cytosolic, EC 2.1.4.1
   L-arginine + Glycine <=> guanidinoacetic acid + Ornithine  (cytoplasm)
   Genes: WP_002887897.1 or HK30_RS25410 or HK30_RS11655 or HK30_RS14075 or WP_002913732.1
   MetaNetX MNXR100312

4. ornithine carbamoyltransferase, EC 2.1.3.3
   Carbamoyl phosphate + Ornithine <=> L-citrulline + proton + hydrogenphosphate  (cytoplasm)
   Genes: 1284788.3.833_21.peg
   MetaNetX MNXR51003

5. Ornithine Decarboxylase, EC 4.1.1.17
   proton + Ornithine => Carbon dioxide + Putrescine  (cytoplasm)
   Genes: HK30_RS14995 or WP_004151766.1 or HK30_RS01130 or WP_002915990.1
   Rhea 22967; KEGG R00670; MetaNetX MNXR102209

6. Spermidine Synthase, EC 2.5.1.16
   S-Adenosylmethioninamine + Putrescine => 5-Methylthioadenosine + proton + Spermidine  (cytoplasm)
   Genes: HK30_RS26030
   KEGG R01920; MetaNetX MNXR95860

7. N-acetyl-g-glutamyl-phosphate reductase, EC 1.2.1.38
   2-acetamido-5-oxopentanoate + Nicotinamide adenine dinucleotide phosphate + hydrogenphosphate <=> N-acetyl-L-gamma-glutamyl phosphate(3-) + proton + Nicotinamide adenine dinucleotide phosphate - reduced  (cytoplasm)
   Genes: 1284788.3.3008_5.peg
   MetaNetX MNXR571

8. L-Glutamate 5-Semialdehyde Dehydratase (Spontaneous)
   L-Glutamate 5-semialdehyde => 1-Pyrroline-5-carboxylate + Water + proton  (cytoplasm)
   Rhea 28237; KEGG R03314; MetaNetX MNXR99897

Genes: 1284788.3.5153_1.peg, 1284788.3.1467_14.peg, 1284788.3.2018_14.peg, 1284788.3.2099.peg, 1284788.3.345_10.peg, 1284788.3.4244_10.peg, 1284788.3.3008_5.peg, WP_002887897.1, HK30_RS25410, HK30_RS11655, HK30_RS14075, WP_002913732.1, 1284788.3.833_21.peg, HK30_RS14995, WP_004151766.1, HK30_RS01130, WP_002915990.1, HK30_RS26030

Subsystem: Urea cycle